Flagellar assembly - Xanthomonas oryzae pv. oryzae KACC 10331
KEGG pathway xoo02040
Organism: Xanthomonas oryzae pv. oryzae KACC 10331 (Prokaryotes > Bacteria > other Gammaproteobacteria > Xanthomonas)
The steps and any description are KEGG's general ones. This genome's genes are matched to them by orthology.
Class: Cellular Processes > Cell motility

## Genes
  fliE (XOO2600): flagellar protein [K02408]
  fliF (XOO2601): flagellar protein [K02409]
  fliG (XOO2602): flagellar protein [K02410]
  fliH (XOO2603): flagellar protein [K02411]
  fliI (XOO2604): flagellar protein [K02412; EC 7.4.2.8]
  fliJ (XOO2605): flagellar FliJ protein [K02413]
  fliK (XOO2606): flagellar protein [K02414]
  fliL (XOO2607): flagellar protein [K02415]
  fliM (XOO2608): flagellar protein [K02416]
  fliN (XOO2609): flagellar protein [K02417]
  fliO (XOO2610): flagellar protein [K02418]
  fliP (XOO2611): flagellar biosynthetic protein [K02419]
  fliQ (XOO2612): flagellar biosynthesis [K02420]
  fliR (XOO2613): flagellar biosynthetic protein [K02421]
  flhA (XOO2618): flagellar protein [K02400]
  flhB (XOO2617): flagellar biosynthetic protein FlhB [K02401]
  flgA (XOO2567): flagellar protein [K02386]
  flgB (XOO2569): flagellar protein [K02387]
  flgC (XOO2570): flagellar biosynthesis cell-proximal portion of basal-body rod [K02388]
  flgD (XOO2571): flagellar protein [K02389]
  flgE (XOO2572): flagellar biosynthesis hook protein [K02390]
  flgF (XOO2574): flagellar protein [K02391]
  flgG (XOO2575): flagellar biosynthesis cell-distal portion of basal-body rod [K02392]
  flgH (XOO2576): flagellar L-ring protein [K02393]
  flgI (XOO2577): flagellar protein [K02394]
  flgJ (XOO2578): flagellar protein [K02395]
  flgK (XOO2579): flagellar protein [K02396]
  flgL (XOO2580): flagellar protein [K02397]
  fliC (XOO2581): flagellar protein [K02406]
  fliD (XOO2582): flagellar protein [K02407]
  fliS (XOO2583): flagellar protein [K02422]
  motA (XOO2830): MotA protein [K02556]
  motA (XOO0688): chemotaxis protein [K02556]
  motB (XOO2831): MotB protein [K02557]
  motB (XOO0687): chemotaxis MotB protein [K02557]
  flgM (XOO2566): flagellar protein [K02398]
  rpoD (XOO0598): RNA polymerase sigma-70 factor [K03086]
  fleQ (XOO2589): transcriptional regulator [K10941]
  rpoN (XOO1284): RNA polymerase sigma-54 factor [K03092]
  rpoN (XOO2587): RNA polymerase sigma-54 factor [K03092]
  fliA (XOO2621): RNA polymerase sigma factor FliA [K02405]
